GCA_900475675.1 (dienerlab/2026_strain_course): adenosine ribonucleotides de novo biosynthesis
Organism: an organism or community that the file does not name
5 reactions and 3 genes.

reaction | equation | compartment | EC | gene rule | PMID
rxn00097_c0: ATP:AMP phosphotransferase | H+ + ATP + AMP <=> 2 ADP | cytosol | 2.7.4.3 | LS483403_1_69 | -
rxn00838_c0: IMP:L-aspartate ligase (GDP-forming) | GTP + L-Aspartate + IMP => Phosphate + 2 H+ + GDP + Adenylosuccinate | cytosol | 6.3.4.4 | LS483403_1_1638 | -
rxn00800_c0: N6-(1,2-dicarboxyethyl)AMP AMP-lyase (fumarate-forming) | Adenylosuccinate <=> AMP + Fumarate | cytosol | 4.3.2.2 | LS483403_1_35 | -
rxn03136_c0: 1-(5'-Phosphoribosyl)-5-amino-4-(N-succinocarboxamide)-imidazole AMP-lyase | SAICAR <=> H+ + Fumarate + AICAR | cytosol | 4.3.2.2 | LS483403_1_35 | -
rxn01127_c0: ATP:dAMP phosphotransferase | H+ + ATP + dAMP <=> ADP + dADP | cytosol | 2.7.4.3 | LS483403_1_69 | -

Genes: LS483403_1_69, LS483403_1_35, LS483403_1_1638